One subsystem of KBase model GCF_000154785.2, a genome-scale metabolic model of Roseobacter litoralis Och 149: 4 reactions and 10 genes.
The model file names no subsystems; reactions are grouped by the subsystem or pathway that their identifiers have in BiGG, VMH, KEGG or MetaCyc, so a group may be only a fragment of its pathway.

- NAD + CoA + 3-Oxopropanoate <=> NADH + CO2 + Acetyl-CoA in the cytosol. 3-Oxopropanoate:NAD+ oxidoreductase (decarboxylating, CoA-acetylating) (EC 1.2.1.18, 1.2.1.27), encoded by RLO149_RS06955. KEGG R00705.
- 3-Hydroxypropanoyl-CoA <=> H2O + Acrylyl-CoA in the cytosol. 3-Hydroxypropionyl-CoA hydro-lyase (EC 4.2.1.116, 4.2.1.17), encoded by RLO149_RS21615 and RLO149_RS11845 and RLO149_RS20020 and RLO149_RS09890 and RLO149_RS14420. KEGG R03045.
- NADH + 2 H+ + beta-Alanine <=> H2O + NAD + 3-Aminopropanal in the cytosol. 3-aminopropanal:NAD+ oxidoreductase (EC 1.2.1.-, 1.2.1.19, 1.2.1.3), encoded by RLO149_RS06310 and RLO149_RS07350 and RLO149_RS18815. KEGG R00904.
- ATP + beta-Alanine + Pantoate => PPi + AMP + 2 H+ + PAN in the cytosol. (R)-Pantoate:beta-alanine ligase (AMP-forming) (EC 6.3.2.1), encoded by RLO149_RS21800. KEGG R02473.

Genes: RLO149_RS06955, RLO149_RS21615, RLO149_RS11845, RLO149_RS20020, RLO149_RS09890, RLO149_RS14420, RLO149_RS06310, RLO149_RS07350, RLO149_RS18815, RLO149_RS21800

Subsystem: beta-Alanine metabolism